Purine synthesis in Enterococcus faecium EnGen0308
Subsystem of AGORA2 Enterococcus faecium EnGen0308, a genome-scale metabolic model of Enterococcus faecium EnGen0308, version 2.01. It holds 11 reactions and 13 genes.

- N6-(1,2-Dicarboxyethyl)-AMP <=> AMP + Fumarate in the cytosol. adenylsuccinate lyase (EC 4.3.2.2), encoded by (WP_002306865.1 or UK5_RS07175) or (WP_002306865.1 or UK5_RS07175).
- (S)-2-[5-Amino-1-(5-phospho-D-ribosyl)imidazole-4-carboxamido]succinate <=> 5-Amino-1-(5-Phospho-D-ribosyl)imidazole-4-carboxamide + Fumarate in the cytosol. adenylosuccinate lyase (EC 4.3.2.2), encoded by (WP_002306865.1 or UK5_RS07175) or (UK5_RS07175 or WP_002306865.1).
- 10-Formyltetrahydrofolate + 5-Amino-1-(5-Phospho-D-ribosyl)imidazole-4-carboxamide <=> 5-Formamido-1-(5-phospho-D-ribosyl)imidazole-4-carboxamide + 5,6,7,8-Tetrahydrofolate in the cytosol. Phosphoribosylaminoimidazolecarboxamide Formyltransferase (EC 2.1.2.3), encoded by 1158642.3.814_12.peg.
- H2O + IMP <=> 5-Formamido-1-(5-phospho-D-ribosyl)imidazole-4-carboxamide in the cytosol. IMP Cyclohydrolase (EC 2.1.2.3, 3.5.4.10), encoded by 1158642.3.814_12.peg.
- L-glutamine + H2O + 5-Phospho-alpha-D-ribose 1-diphosphate => L-glutamate + Diphosphate + 5-Phospho-beta-D-ribosylamine in the cytosol. Glutamine Phosphoribosyldiphosphate Amidotransferase (EC 2.4.2.14), encoded by 1158642.3.811.peg.
- ATP + Glycine + 5-Phospho-beta-D-ribosylamine => ADP + N1-(5-Phospho-D-ribosyl)glycinamide + H+ + phosphate in the cytosol. phosphoribosylglycinamide synthetase (EC 6.3.4.13), encoded by 1158642.3.815.peg.
- 10-Formyltetrahydrofolate + N1-(5-Phospho-D-ribosyl)glycinamide => N2-Formyl-N1-(5-phospho-D-ribosyl)glycinamide + H+ + 5,6,7,8-Tetrahydrofolate in the cytosol. phosphoribosylglycinamide formyltransferase, irreversible (EC 2.1.2.2), encoded by 1158642.3.813_3.peg.
- ATP + N2-Formyl-N1-(5-phospho-D-ribosyl)glycinamide + L-glutamine + H2O => ADP + 2-(Formamido)-N1-(5-phospho-D-ribosyl)acetamidine + L-glutamate + H+ + phosphate in the cytosol. Phosphoribosylformylglycinamidine Synthase (EC 6.3.5.3), encoded by 1158642.3.808_7.peg or 1158642.3.809_6.peg or 1158642.3.810_5.peg.
- ATP + 2-(Formamido)-N1-(5-phospho-D-ribosyl)acetamidine => ADP + 5-amino-1-(5-phospho-D-ribosyl)imidazole + 2 H+ + phosphate in the cytosol. phosphoribosylaminoimidazole synthase (EC 6.3.3.1), encoded by 1158642.3.812_8.peg.
- 5-amino-1-(5-phospho-D-ribosyl)imidazole + ATP + Bicarbonate => 5-amino-1-(5-phospho-D-ribosyl)imidazole-4-carboxylate + ADP + H+ + phosphate in the cytosol. Phosphoribosylaminoimidazole carboxylase (EC 4.1.1.21), encoded by 1158642.3.803_22.peg or 1158642.3.804_9.peg.
- 5-amino-1-(5-phospho-D-ribosyl)imidazole-4-carboxylate + L-aspartate + ATP => (S)-2-[5-Amino-1-(5-phospho-D-ribosyl)imidazole-4-carboxamido]succinate + ADP + H+ + phosphate in the cytosol. phosphoribosylaminoimidazolesuccinocarboxamide synthase (EC 6.3.2.6), encoded by 1158642.3.807_10.peg.